Pathway: Sulfur cycle - Chlamydia trachomatis RC-J/971
KEGG pathway cttj01320
Organism: Chlamydia trachomatis RC-J/971 (Prokaryotes > Bacteria > Chlamydiota > Chlamydia)
The steps and any description are KEGG's general ones. This genome's genes are matched to them by orthology.
Class: Pathway map

Reactions
* Sulfite => Hydrogen sulfide. Hydrogen sulfide + 3 NADP+ + 3 H2O <=> Sulfite + 3 NADPH + 3 H+ (R00858, EC 1.8.1.2). Catalysed by sulfite reductase (NADPH) flavoprotein alpha-component: CTRC971_02270.
